Pathway: Metabolic pathways - Cercocebus atys (sooty mangabey) (part 13 of 14)
KEGG pathway caty01100
Organism: Cercocebus atys (sooty mangabey) (Eukaryotes > Animals > Mammals > Primates)
Projected from a reference pathway through KEGG orthologs, so not all of it need apply to this organism.

## Further reactions
* Linoleoyl-CoA <=> gamma-Linolenoyl-CoA. Linoleoyl-CoA + 2 Ferrocytochrome b5 + Oxygen + 2 H+ <=> gamma-Linolenoyl-CoA + 2 Ferricytochrome b5 + 2 H2O (R03814, EC 1.14.19.3). Catalysed by acyl-CoA 6-desaturase (Delta-6 desaturase): FADS2 (105577581).
* Phylloquinone <=> Phylloquinol. Phylloquinone + NADH + H+ <=> Phylloquinol + NAD+ (R03816, EC 1.6.5.2). Catalysed by NAD(P)H dehydrogenase (quinone): NQO1.
* Tryparedoxin <=> Tryparedoxin disulfide. 2'-Deoxyribonucleoside diphosphate + Tryparedoxin disulfide + H2O <=> Ribonucleoside diphosphate + Tryparedoxin (R08363, EC 1.17.4.1). Catalysed by ribonucleoside-diphosphate reductase subunit M1: RRM1; ribonucleoside-diphosphate reductase subunit M2: 105572810, 105580995, RRM2B, RRM2.
* Protein lysine <=> Protein N6-methyl-L-lysine. Protein lysine + S-Adenosyl-L-methionine <=> Protein N6-methyl-L-lysine + S-Adenosyl-L-homocysteine (R03875, EC 2.1.1.354, 2.1.1.355, 2.1.1.356, 2.1.1.357, 2.1.1.359, 2.1.1.360, 2.1.1.361, 2.1.1.364, 2.1.1.367, 2.1.1.370, 2.1.1.371, 2.1.1.60). Catalysed by [histone H3]-lysine9 N-methyltransferase (ecotropic virus integration site 1 protein): MECOM (105586041); [histone H3]-lysine4 N-trimethyltransferase ASH1L: ASH1L (105593539); [histone H3]-lysine4 N-trimethyltransferase MLL1: KMT2A (105582478); [histone H3]-lysine4 N-trimethyltransferase MLL2: KMT2D (105580395); [histone H3]-lysine4 N-trimethyltransferase MLL3: KMT2C (105584763); [histone H3]-lysine4 N-trimethyltransferase MLL5: KMT2E (105583166); [histone H3]-lysine9 N-trimethyltransferase SUV39H: SUV39H1 (105573130), SUV39H2 (105583853), 105598847; [histone H3]-lysine9 N-trimethyltransferase EHMT: EHMT2 (105573427), EHMT1 (105580648); [histone H3]-lysine4 N-trimethyltransferase SETD1: SETD1B (105590973), SETD1A (105599378); [histone H3]-lysine36 N-trimethyltransferase: SETD2 (105573623); [histone H3]-lysine36 N-dimethyltransferase NSD2: NSD2 (105585483); [histone H3]-lysine4 N-dimethyltransferase / [histone H3]-lysine27 N-dimethyltransferase: NSD3 (105590798); [histone H3]-lysine4/36 N-trimethyltransferase SMYD: SMYD3 (105574990), SMYD2 (105577117), SMYD1 (105598841); [histone H3]-lysine79 N-trimethyltransferase: DOT1L (105591743); [histone H4]-lysine20 N-methyltransferase SETD8: KMT5A (105591004); [histone H3]-lysine27 N-trimethyltransferase EZH2: EZH2 (105584692); [histone H3]-lysine4 N-methyltransferase: SETD7 (105580796); [histone H3]-lysine9 N-trimethyltransferase PRDM2: PRDM2 (105593644); [histone H3]-lysine36 N-dimethyltransferase SETMAR: 105585721; [histone H3]-lysine4 N-trimethyltransferase MLL4: KMT2B (105578189); [histone H3]-lysine36 N-dimethyltransferase NSD1: NSD1 (105581718); [histone H3]-lysine27 N-trimethyltransferase EZH1: EZH1 (105579681); [histone H3]-lysine9 N-trimethyltransferase SETDB2: SETDB2 (105587753); calmodulin-lysine N-methyltransferase: CAMKMT (105590583); [histone H4]-lysine20 N-methyltransferase PRDM6: PRDM6 (105599677); [histone H3]-lysine4 N-trimethyltransferase PRDM7/9: PRDM7 (105590060), 105593797; [histone H3]-lysine9 N-methyltransferase: PRDM16 (105594463).
* Protein N6-methyl-L-lysine <=> Protein N6,N6-dimethyl-L-lysine. S-Adenosyl-L-methionine + Protein N6-methyl-L-lysine <=> S-Adenosyl-L-homocysteine + Protein N6,N6-dimethyl-L-lysine (R04866, EC 2.1.1.354, 2.1.1.355, 2.1.1.356, 2.1.1.357, 2.1.1.359, 2.1.1.360, 2.1.1.362, 2.1.1.370, 2.1.1.371, 2.1.1.60). Catalysed by [histone H3]-lysine4 N-trimethyltransferase ASH1L: ASH1L; [histone H3]-lysine4 N-trimethyltransferase MLL1: KMT2A; [histone H3]-lysine4 N-trimethyltransferase MLL2: KMT2D; [histone H3]-lysine4 N-trimethyltransferase MLL3: KMT2C; [histone H3]-lysine4 N-trimethyltransferase MLL5: KMT2E; [histone H3]-lysine9 N-trimethyltransferase SUV39H: SUV39H1, SUV39H2, 105598847; [histone H3]-lysine9 N-trimethyltransferase EHMT: EHMT2, EHMT1; [histone H3]-lysine4 N-trimethyltransferase SETD1: SETD1B, SETD1A; [histone H3]-lysine36 N-trimethyltransferase: SETD2; [histone H3]-lysine36 N-dimethyltransferase NSD2: NSD2; [histone H3]-lysine4 N-dimethyltransferase / [histone H3]-lysine27 N-dimethyltransferase: NSD3; [histone H3]-lysine4/36 N-trimethyltransferase SMYD: SMYD3, SMYD2, SMYD1; [histone H3]-lysine79 N-trimethyltransferase: DOT1L; [histone H4]-N-methyl-L-lysine20 N-methyltransferase: KMT5B (105577329), KMT5C (105582752); [histone H3]-lysine27 N-trimethyltransferase EZH2: EZH2; [histone H3]-lysine9 N-trimethyltransferase PRDM2: PRDM2; [histone H3]-lysine36 N-dimethyltransferase SETMAR: 105585721; [histone H3]-lysine4 N-trimethyltransferase MLL4: KMT2B; [histone H3]-lysine36 N-dimethyltransferase NSD1: NSD1; [histone H3]-lysine27 N-trimethyltransferase EZH1: EZH1; [histone H3]-lysine9 N-trimethyltransferase SETDB2: SETDB2; calmodulin-lysine N-methyltransferase: CAMKMT; [histone H3]-lysine4 N-trimethyltransferase PRDM7/9: PRDM7, 105593797.
* Protein N6,N6-dimethyl-L-lysine <=> Protein N6,N6,N6-trimethyl-L-lysine. S-Adenosyl-L-methionine + Protein N6,N6-dimethyl-L-lysine <=> S-Adenosyl-L-homocysteine + Protein N6,N6,N6-trimethyl-L-lysine (R04867, EC 2.1.1.354, 2.1.1.355, 2.1.1.356, 2.1.1.359, 2.1.1.360, 2.1.1.366, 2.1.1.60). Catalysed by [histone H3]-lysine4 N-trimethyltransferase ASH1L: ASH1L; [histone H3]-lysine4 N-trimethyltransferase MLL1: KMT2A; [histone H3]-lysine4 N-trimethyltransferase MLL2: KMT2D; [histone H3]-lysine4 N-trimethyltransferase MLL3: KMT2C; [histone H3]-lysine4 N-trimethyltransferase MLL5: KMT2E; [histone H3]-lysine9 N-trimethyltransferase SUV39H: SUV39H1, SUV39H2, 105598847; [histone H3]-lysine9 N-trimethyltransferase EHMT: EHMT2, EHMT1; [histone H3]-N6,N6-dimethyl-lysine9 N-methyltransferase: SETDB1 (105590302); [histone H3]-lysine4 N-trimethyltransferase SETD1: SETD1B, SETD1A; [histone H3]-lysine36 N-trimethyltransferase: SETD2; [histone H3]-lysine36 N-dimethyltransferase NSD2: NSD2; [histone H3]-lysine4 N-dimethyltransferase / [histone H3]-lysine27 N-dimethyltransferase: NSD3; [histone H3]-lysine4/36 N-trimethyltransferase SMYD: SMYD3, SMYD2, SMYD1; [histone H3]-lysine79 N-trimethyltransferase: DOT1L; [histone H3]-lysine27 N-trimethyltransferase EZH2: EZH2; [histone H3]-lysine9 N-trimethyltransferase PRDM2: PRDM2; [histone H3]-lysine4 N-trimethyltransferase MLL4: KMT2B; [histone H3]-lysine36 N-dimethyltransferase NSD1: NSD1; [histone H3]-lysine27 N-trimethyltransferase EZH1: EZH1; [histone H3]-lysine9 N-trimethyltransferase SETDB2: SETDB2; calmodulin-lysine N-methyltransferase: CAMKMT; [histone H3]-lysine4 N-trimethyltransferase PRDM7/9: PRDM7, 105593797.
* Glutaminyl-tRNA <=> L-Glutamyl-tRNA(Gln). Glutaminyl-tRNA + L-Glutamate + Orthophosphate + ADP <=> L-Glutamyl-tRNA(Gln) + L-Glutamine + ATP + H2O (R03905, EC 6.3.5.7). Catalysed by aspartyl-tRNA(Asn)/glutamyl-tRNA(Gln) amidotransferase subunit A: QRSL1 (105588914); aspartyl-tRNA(Asn)/glutamyl-tRNA(Gln) amidotransferase subunit B: GATB (105580711); aspartyl-tRNA(Asn)/glutamyl-tRNA(Gln) amidotransferase subunit C: GATC (105590940).
* Chondroitin <=> Dermatan (R04104, EC 5.1.3.19). Catalysed by chondroitin-glucuronate 5-epimerase: DSE (105581416), DSEL (105590026).
* 3-Hydroxyisovaleryl-CoA <=> 3-Methylcrotonyl-CoA. 3-Hydroxyisovaleryl-CoA <=> 3-Methylcrotonyl-CoA + H2O (R04137, EC 4.2.1.17). Catalysed by enoyl-CoA hydratase: ECHS1; enoyl-CoA hydratase / 3-hydroxyacyl-CoA dehydrogenase / 3,2-trans-enoyl-CoA isomerase: EHHADH; enoyl-CoA hydratase / long-chain 3-hydroxyacyl-CoA dehydrogenase: HADHA.
* 2-Acyl-1-alkyl-sn-glycero-3-phosphate <=> 1-Alkyl-2-acylglycerol. 2-Acyl-1-alkyl-sn-glycero-3-phosphate + H2O <=> 1-Alkyl-2-acylglycerol + Orthophosphate (R04162, EC 3.1.3.4). Catalysed by phospholipid phosphatase: PLPP2, PLPP3, PLPP1.
* Globoside <=> alpha-D-Galactosyl-(1->4)-beta-D-galactosyl-(1->4)-beta-D-glucosyl-(1<->1)-ceramide. alpha-D-Galactosyl-(1->4)-beta-D-galactosyl-(1->4)-beta-D-glucosyl-(1<->1)-ceramide + N-Acetyl-D-galactosamine <=> Globoside + H2O (R04184, EC 3.2.1.52). Catalysed by hexosaminidase: HEXB, HEXA.
* alpha-D-Galactosyl-(1->4)-beta-D-galactosyl-(1->4)-beta-D-glucosyl-(1<->1)-ceramide <=> Lactosylceramide. alpha-D-Galactosyl-(1->4)-beta-D-galactosyl-(1->4)-beta-D-glucosyl-(1<->1)-ceramide + H2O <=> D-Galactose + Lactosylceramide (R03618, EC 3.2.1.22). Catalysed by alpha-galactosidase: GLA.
* (2S,3S)-3-Hydroxy-2-methylbutanoyl-CoA <=> 2-Methylacetoacetyl-CoA. (2S,3S)-3-Hydroxy-2-methylbutanoyl-CoA + NAD+ <=> 2-Methylacetoacetyl-CoA + NADH + H+ (R04203, EC 1.1.1.178, 1.1.1.35). Catalysed by 3-hydroxyacyl-CoA dehydrogenase: HADH; enoyl-CoA hydratase / 3-hydroxyacyl-CoA dehydrogenase / 3,2-trans-enoyl-CoA isomerase: EHHADH; 3-hydroxyacyl-CoA dehydrogenase / 3-hydroxy-2-methylbutyryl-CoA dehydrogenase: HSD17B10 (105576369).
* (2S,3S)-3-Hydroxy-2-methylbutanoyl-CoA <=> 2-Methylbut-2-enoyl-CoA. (2S,3S)-3-Hydroxy-2-methylbutanoyl-CoA <=> 2-Methylbut-2-enoyl-CoA + H2O (R04204, EC 4.2.1.17). Catalysed by enoyl-CoA hydratase: ECHS1; enoyl-CoA hydratase / 3-hydroxyacyl-CoA dehydrogenase / 3,2-trans-enoyl-CoA isomerase: EHHADH; enoyl-CoA hydratase / long-chain 3-hydroxyacyl-CoA dehydrogenase: HADHA.
* 2-Methylbut-2-enoyl-CoA <=> (S)-2-Methylbutanoyl-CoA. (S)-2-Methylbutanoyl-CoA + Acceptor <=> 2-Methylbut-2-enoyl-CoA + Reduced acceptor (R03172, EC 1.3.8.1, 1.3.8.5, 1.3.8.7). Catalysed by butyryl-CoA dehydrogenase: ACADS; acyl-CoA dehydrogenase: ACADM; short-chain 2-methylacyl-CoA dehydrogenase: ACADSB.
* 2-Aminoethylphosphonate <=> CMP-2-aminoethylphosphonate. CTP + 2-Aminoethylphosphonate <=> Diphosphate + CMP-2-aminoethylphosphonate (R04247, EC 2.7.7.14). Catalysed by ethanolamine-phosphate cytidylyltransferase: PCYT2.
* CMP-2-aminoethylphosphonate <=> Diacylglyceryl-2-aminoethylphosphonate. CMP-2-aminoethylphosphonate + 1,2-Diacyl-sn-glycerol <=> CMP + Diacylglyceryl-2-aminoethylphosphonate (R04920, EC 2.7.8.1). Catalysed by ethanolaminephosphotransferase: SELENOI; choline/ethanolamine phosphotransferase: CEPT1.
* trans-3-Hydroxy-L-proline <=> 1-Pyrroline-2-carboxylate. trans-3-Hydroxy-L-proline <=> 1-Pyrroline-2-carboxylate + H2O (R04374, EC 4.2.1.77). Catalysed by trans-L-3-hydroxyproline dehydratase: L3HYPDH (105586695).
* 1-(1-Alkenyl)-sn-glycero-3-phosphoethanolamine <=> O-1-Alk-1-enyl-2-acyl-sn-glycero-3-phosphoethanolamine. Acyl-CoA + 1-(1-Alkenyl)-sn-glycero-3-phosphoethanolamine <=> CoA + O-1-Alk-1-enyl-2-acyl-sn-glycero-3-phosphoethanolamine (R04413, EC 2.3.1.121). Catalysed by lysophospholipid acyltransferase: LPCAT4.
* O-1-Alk-1-enyl-2-acyl-sn-glycero-3-phosphoethanolamine <=> 1-Alkyl-2-acylglycerophosphoethanolamine. 1-Alkyl-2-acylglycerophosphoethanolamine + 2 Ferrocytochrome b5 + Oxygen + 2 H+ <=> O-1-Alk-1-enyl-2-acyl-sn-glycero-3-phosphoethanolamine + 2 Ferricytochrome b5 + 2 H2O (R04571, EC 1.14.19.77). Catalysed by plasmanylethanolamine desaturase: PEDS1 (105585397).
* O-1-Alk-1-enyl-2-acyl-sn-glycero-3-phosphoethanolamine <=> 1-Alkenyl-2-acylglycerol. O-1-Alk-1-enyl-2-acyl-sn-glycero-3-phosphoethanolamine + CMP <=> 1-Alkenyl-2-acylglycerol + CDP-ethanolamine (R07384, EC 2.7.8.1). Catalysed by ethanolaminephosphotransferase: SELENOI; choline/ethanolamine phosphotransferase: CEPT1.
* O-1-Alk-1-enyl-2-acyl-sn-glycero-3-phosphoethanolamine <=> 2-Acyl-1-(1-alkenyl)-sn-glycero-3-phosphate. O-1-Alk-1-enyl-2-acyl-sn-glycero-3-phosphoethanolamine + H2O <=> 2-Acyl-1-(1-alkenyl)-sn-glycero-3-phosphate + Ethanolamine (R07385, EC 3.1.4.4). Catalysed by phospholipase D1/2: PLD2, PLD1; phospholipase D3/4: PLD4, PLD3.
* Phosphatidylinositol-3,4,5-trisphosphate <=> 1-Phosphatidyl-D-myo-inositol 4,5-bisphosphate. Phosphatidylinositol-3,4,5-trisphosphate + H2O <=> 1-Phosphatidyl-D-myo-inositol 4,5-bisphosphate + Orthophosphate (R04513, EC 3.1.3.67). Catalysed by phosphatidylinositol-3,4,5-trisphosphate 3-phosphatase and dual-specificity protein phosphatase PTEN: PTEN.
* Phosphatidylinositol-3,4,5-trisphosphate <=> 1-Phosphatidyl-D-myo-inositol 4,5-bisphosphate. ATP + 1-Phosphatidyl-D-myo-inositol 4,5-bisphosphate <=> ADP + Phosphatidylinositol-3,4,5-trisphosphate (R04545, EC 2.7.1.153). Catalysed by phosphatidylinositol-4,5-bisphosphate 3-kinase catalytic subunit alpha/beta/delta: PIK3CD (105580892), PIK3CB (105586383), PIK3CA (105597716); phosphatidylinositol-4,5-bisphosphate 3-kinase catalytic subunit gamma: PIK3CG (105583147).
* D-Galactosyl-N-acetyl-D-galactosaminyl-(N-acetylneuraminyl)-D-galactosyl-D-glucosylceramide <=> N-Acetyl-D-galactosaminyl-(N-acetylneuraminyl)-D-galactosyl-D-glucosylceramide. D-Galactosyl-N-acetyl-D-galactosaminyl-(N-acetylneuraminyl)-D-galactosyl-D-glucosylceramide + H2O <=> N-Acetyl-D-galactosaminyl-(N-acetylneuraminyl)-D-galactosyl-D-glucosylceramide + D-Galactose (R04633, EC 3.2.1.23). Catalysed by beta-galactosidase: GLB1.
* N-Acetyl-D-galactosaminyl-(N-acetylneuraminyl)-D-galactosyl-D-glucosylceramide <=> GM3. N-Acetyl-D-galactosaminyl-(N-acetylneuraminyl)-D-galactosyl-D-glucosylceramide + H2O <=> GM3 + N-Acetyl-D-galactosamine (R04586, EC 3.2.1.52). Catalysed by hexosaminidase: HEXB, HEXA.
* GM3 <=> Lactosylceramide. Lactosylceramide + N-Acetylneuraminate <=> GM3 + H2O (R03491, EC 3.2.1.18). Catalysed by sialidase-1: NEU1; sialidase-2/3/4: NEU4, NEU3, NEU2.
* Tetrahydrocortisone <=> 17alpha,21-Dihydroxy-5beta-pregnane-3,11,20-trione. Tetrahydrocortisone + NAD+ <=> 17alpha,21-Dihydroxy-5beta-pregnane-3,11,20-trione + NADH + H+ (R04829, EC 1.1.1.50). Catalysed by 3alpha-hydroxysteroid 3-dehydrogenase / chlordecone reductase: 105597444, 105597447.
* 17alpha,21-Dihydroxy-5beta-pregnane-3,11,20-trione <=> Cortisone. 17alpha,21-Dihydroxy-5beta-pregnane-3,11,20-trione + NADP+ <=> Cortisone + NADPH + H+ (R02893, EC 1.3.1.3). Catalysed by 3-oxo-5-beta-steroid 4-dehydrogenase: AKR1D1.
* Tetrahydrocortisone <=> 17alpha,21-Dihydroxy-5beta-pregnane-3,11,20-trione. Tetrahydrocortisone + NADP+ <=> 17alpha,21-Dihydroxy-5beta-pregnane-3,11,20-trione + NADPH + H+ (R04830, EC 1.1.1.50). Catalysed by 3alpha-hydroxysteroid 3-dehydrogenase / chlordecone reductase: 105597444, 105597447.
* Urocortisol <=> Dihydrocortisol. Urocortisol + NAD+ <=> Dihydrocortisol + NADH + H+ (R04832, EC 1.1.1.50). Catalysed by 3alpha-hydroxysteroid 3-dehydrogenase / chlordecone reductase: 105597444, 105597447.
* Dihydrocortisol <=> Cortisol. Dihydrocortisol + NADP+ <=> Cortisol + NADPH + H+ (R02841, EC 1.3.1.3). Catalysed by 3-oxo-5-beta-steroid 4-dehydrogenase: AKR1D1.
* Urocortisol <=> Dihydrocortisol. Urocortisol + NADP+ <=> Dihydrocortisol + NADPH + H+ (R04833, EC 1.1.1.50). Catalysed by 3alpha-hydroxysteroid 3-dehydrogenase / chlordecone reductase: 105597444, 105597447.
* 21-Deoxycortisol <=> 11beta-Hydroxyprogesterone. 21-Deoxycortisol + [Oxidized NADPH---hemoprotein reductase] + H2O <=> 11beta-Hydroxyprogesterone + [Reduced NADPH---hemoprotein reductase] + Oxygen (R04852, EC 1.14.14.19). Catalysed by steroid 17alpha-monooxygenase / 17alpha-hydroxyprogesterone deacetylase: CYP17A1.
* 5-Hydroxyindoleacetaldehyde <=> 5-Hydroxyindoleacetate. 5-Hydroxyindoleacetaldehyde + NAD+ + H2O <=> 5-Hydroxyindoleacetate + H+ + NADH (R04903, EC 1.2.1.3). Catalysed by aldehyde dehydrogenase (NAD+): ALDH2, ALDH1B1, ALDH3A2, ALDH16A1; aldehyde dehydrogenase family 9 member A1: ALDH9A1; aldehyde dehydrogenase family 7 member A1: ALDH7A1.
* 5-Hydroxyindoleacetaldehyde <=> 5-Hydroxyindoleacetate. 5-Hydroxyindoleacetaldehyde + Oxygen + H2O <=> 5-Hydroxyindoleacetate + Hydrogen peroxide (R04904, EC 1.2.3.1). Catalysed by aldehyde oxidase: 105580017, 105580021, 105580200.
* 5-Hydroxykynurenamine <=> 4,6-Dihydroxyquinoline. 5-Hydroxykynurenamine + H2O + Oxygen <=> 4,6-Dihydroxyquinoline + Ammonia + Hydrogen peroxide + H2O (R04908, EC 1.4.3.4). Catalysed by monoamine oxidase: MAOB, 105590553.
* 5-Hydroxykynurenamine <=> 5-Hydroxykynurenine. 5-Hydroxykynurenamine + CO2 <=> 5-Hydroxykynurenine (R04909, EC 4.1.1.28). Catalysed by aromatic-L-amino-acid/L-tryptophan decarboxylase: DDC.
* Se-Methyl-L-selenocysteine <=> Methaneselenol. Se-Methyl-L-selenocysteine + H2O <=> Pyruvate + Ammonia + Methaneselenol (R09366, EC 4.4.1.1, 4.4.1.13). Catalysed by kynurenine---oxoglutarate transaminase / cysteine-S-conjugate beta-lyase / glutamine---phenylpyruvate transaminase: KYAT1, KYAT3; cystathionine gamma-lyase: CTH.
* L-Selenocystathionine <=> Selenohomocysteine. L-Selenocystathionine + H2O <=> Selenohomocysteine + Ammonia + Pyruvate (R04941, EC 4.4.1.13). Catalysed by kynurenine---oxoglutarate transaminase / cysteine-S-conjugate beta-lyase / glutamine---phenylpyruvate transaminase: KYAT1, KYAT3.
* Selenohomocysteine <=> L-Selenomethionine. Selenohomocysteine + 5-Methyltetrahydropteroyltri-L-glutamate <=> L-Selenomethionine + Tetrahydropteroyltri-L-glutamate (R09365, EC 2.1.1.13). Catalysed by 5-methyltetrahydrofolate--homocysteine methyltransferase: MTR.
* L-Selenomethionine <=> Methaneselenol. L-Selenomethionine + H2O <=> Methaneselenol + Ammonia + 2-Oxobutanoate (R04770, EC 4.4.1.1). Catalysed by cystathionine gamma-lyase: CTH.
* L-Selenomethionine <=> Selenomethionyl-tRNA(Met). ATP + L-Selenomethionine + tRNA(Met) <=> AMP + Diphosphate + Selenomethionyl-tRNA(Met) (R04773, EC 6.1.1.10). Catalysed by methionyl-tRNA synthetase: MARS2 (105580001), MARS1 (105587251).
* D-Urobilinogen <=> Bilirubin beta-diglucuronide. Bilirubin beta-diglucuronide + 2 H2O + 3 Reduced acceptor <=> D-Urobilinogen + 2 D-Glucuronate + 3 Acceptor (R04979, EC 3.2.1.31). Catalysed by beta-glucuronidase: 105581544, 105593425, GUSB.
* GA1 <=> GA2. GA1 + H2O <=> GA2 + D-Galactose (R05112, EC 3.2.1.23). Catalysed by beta-galactosidase: GLB1.
* GA2 <=> Lactosylceramide. GA2 + H2O <=> Lactosylceramide + N-Acetyl-D-galactosamine (R03492, EC 3.2.1.52). Catalysed by hexosaminidase: HEXB, HEXA.
* trans-3-Chloroacrylic acid <=> trans-3-Chloroallyl aldehyde. trans-3-Chloroallyl aldehyde + H2O <=> trans-3-Chloroacrylic acid + 2 H+ (R05237, EC 1.2.1.3). Catalysed by aldehyde dehydrogenase (NAD+): ALDH2, ALDH1B1, ALDH3A2, ALDH16A1.
* trans-3-Chloroallyl aldehyde <=> trans-3-Chloro-2-propene-1-ol. trans-3-Chloro-2-propene-1-ol + NAD+ <=> trans-3-Chloroallyl aldehyde + NADH + H+ (R05233, EC 1.1.1.1). Catalysed by S-(hydroxymethyl)glutathione dehydrogenase / alcohol dehydrogenase: ADH5.
* cis-3-Chloroacrylic acid <=> cis-3-Chloroallyl aldehyde. cis-3-Chloroallyl aldehyde + H2O <=> cis-3-Chloroacrylic acid + 2 H+ (R05238, EC 1.2.1.3). Catalysed by aldehyde dehydrogenase (NAD+): ALDH2, ALDH1B1, ALDH3A2, ALDH16A1.
* cis-3-Chloroallyl aldehyde <=> cis-3-Chloro-2-propene-1-ol. cis-3-Chloro-2-propene-1-ol + NAD+ <=> cis-3-Chloroallyl aldehyde + NADH + H+ (R05234, EC 1.1.1.1). Catalysed by S-(hydroxymethyl)glutathione dehydrogenase / alcohol dehydrogenase: ADH5.
* Chloroacetic acid <=> Chloroacetaldehyde. Chloroacetaldehyde + NAD+ + H2O <=> Chloroacetic acid + NADH + H+ (R05286, EC 1.2.1.3). Catalysed by aldehyde dehydrogenase (NAD+): ALDH2, ALDH1B1, ALDH3A2, ALDH16A1.
* cis-2-Chloro-4-carboxymethylenebut-2-en-1,4-olide <=> 2-Chloromaleylacetate. cis-2-Chloro-4-carboxymethylenebut-2-en-1,4-olide + H2O <=> 2-Chloromaleylacetate (R05511, EC 3.1.1.45). Catalysed by carboxymethylenebutenolidase: CMBL.
* Reduced riboflavin <=> Riboflavin. Reduced riboflavin + NADP+ <=> Riboflavin + NADPH + H+ (R05707, EC 1.5.1.30). Catalysed by biliverdin reductase / flavin reductase: BLVRB.
* 1-Phosphatidyl-1D-myo-inositol 3,5-bisphosphate <=> 1-Phosphatidyl-1D-myo-inositol 3-phosphate. ATP + 1-Phosphatidyl-1D-myo-inositol 3-phosphate <=> ADP + 1-Phosphatidyl-1D-myo-inositol 3,5-bisphosphate (R05802, EC 2.7.1.150). Catalysed by 1-phosphatidylinositol-3-phosphate 5-kinase: PIKFYVE (105580121).
* Sialyl-Tn antigen <=> Tn antigen. CMP-N-acetylneuraminate + Tn antigen <=> CMP + Sialyl-Tn antigen (R05911, EC 2.4.3.3). Catalysed by alpha-N-acetylgalactosaminide alpha-2,6-sialyltransferase (sialyltransferase 7A): 105575033, ST6GALNAC1.
* GT1aalpha <=> GD1a. CMP-N-acetylneuraminate + GD1a <=> CMP + GT1aalpha (R05945). Catalysed by N-acetylgalactosaminide alpha-2,6-sialyltransferase (sialyltransferase 7F): ST6GALNAC6 (105576247).
* GQ1balpha <=> GT1b. CMP-N-acetylneuraminate + GT1b <=> CMP + GQ1balpha (R05951). Catalysed by N-acetylgalactosaminide alpha-2,6-sialyltransferase (sialyltransferase 7F): ST6GALNAC6.
* GD1a <=> GM1b. CMP-N-acetylneuraminate + GM1b <=> CMP + GD1a (R05959, EC 2.4.3.7). Catalysed by N-acetylgalactosaminide alpha-2,6-sialyltransferase (sialyltransferase 7C): ST6GALNAC3; N-acetylgalactosaminide alpha-2,6-sialyltransferase (sialyltransferase 7D): ST6GALNAC4; N-acetylgalactosaminide alpha-2,6-sialyltransferase (sialyltransferase 7E): ST6GALNAC5 (105595839); N-acetylgalactosaminide alpha-2,6-sialyltransferase (sialyltransferase 7F): ST6GALNAC6.
* Forssman antigen <=> Globoside. H2O + Forssman antigen <=> N-Acetyl-D-galactosamine + Globoside (R05966, EC 3.2.1.49). Catalysed by alpha-N-acetylgalactosaminidase: NAGA (105572167).
* Globo-H <=> Galactosylgloboside. GDP-L-fucose + Galactosylgloboside <=> GDP + Globo-H (R05968, EC 2.4.1.69). Catalysed by galactoside 2-L-fucosyltransferase 1/2: 105595250, 105595251, FUT1.
* Sialyl-3-paragloboside <=> IV3NeuAc,III3Fuc-nLc4Cer. GDP-L-fucose + Sialyl-3-paragloboside <=> GDP + IV3NeuAc,III3Fuc-nLc4Cer (R06075, EC 2.4.1.65, 2.4.1.-). Catalysed by galactoside 3(4)-fucosyltransferase 3: 105584486, 105591841, 105591842; galactoside alpha-1,3-fucosyltransferase 4: FUT4; galactoside alpha-1,3-fucosyltransferase 5: 105591843; galactoside alpha-1,3-fucosyltransferase 7: FUT7 (105580602).
* Fuc-Lc4Cer <=> Lc4Cer. GDP-L-fucose + Lc4Cer <=> GDP + Fuc-Lc4Cer (R06155, EC 2.4.1.65). Catalysed by galactoside 3(4)-fucosyltransferase 3: 105584486, 105591841, 105591842.
* Type IA glycolipid <=> ALeb glycolipid. GDP-L-fucose + Type IA glycolipid <=> GDP + ALeb glycolipid (R06162, EC 2.4.1.65). Catalysed by galactoside 3(4)-fucosyltransferase 3: 105584486, 105591841, 105591842.
* Type IA glycolipid <=> IV2Fuc-Lc4Cer. UDP-N-acetyl-D-galactosamine + IV2Fuc-Lc4Cer <=> UDP + Type IA glycolipid (R06167, EC 2.4.1.40). Catalysed by histo-blood group ABO system transferase: ABO.
* Type II A antigen <=> IV2Fuc-nLc4Cer. UDP-N-acetyl-D-galactosamine + IV2Fuc-nLc4Cer <=> UDP + Type II A antigen (R06187, EC 2.4.1.40). Catalysed by histo-blood group ABO system transferase: ABO.
* Gal-TypeIIA glycolipid <=> Type IIIH glycolipid. GDP-L-fucose + Gal-TypeIIA glycolipid <=> GDP + Type IIIH glycolipid (R06031, EC 2.4.1.69). Catalysed by galactoside 2-L-fucosyltransferase 1/2: 105595250, 105595251, FUT1.
* Type IIIH glycolipid <=> Type IIIA glycolipid. UDP-N-acetyl-D-galactosamine + Type IIIH glycolipid <=> UDP + Type IIIA glycolipid (R06197, EC 2.4.1.40). Catalysed by histo-blood group ABO system transferase: ABO.
* 20-HETE <=> Arachidonate. Arachidonate + [Reduced NADPH---hemoprotein reductase] + Oxygen <=> 20-HETE + [Oxidized NADPH---hemoprotein reductase] + H2O (R07041, EC 1.14.14.80). Catalysed by long-chain fatty acid omega-monooxygenase: CYP2U1 (105571408); phylloquinone omega-hydroxylase / docosahexaenoic acid omega-hydroxylase / leukotriene-B4 20-monooxygenase: CYP4F3 (105601614), CYP4F2 (105601627).
* 11H-14,15-EETA <=> 15(S)-HPETE. 15(S)-HPETE <=> 11H-14,15-EETA (R07043, EC 1.14.14.1). Catalysed by cytochrome P450 family 2 subfamily C: 105576142, CYP2C76; cytochrome P450 family 2 subfamily J: CYP2J2; cytochrome P450 family 2 subfamily C8: CYP2C93, CYP2C8, 105587200.
* 15(S)-HPETE <=> Arachidonate. Arachidonate + Oxygen <=> 15(S)-HPETE (R01593, EC 1.13.11.33). Catalysed by arachidonate 15-lipoxygenase: 105584566, ALOX15; arachidonate 15-lipoxygenase (second type) / 8-lipoxygenase (S-type): ALOX15B.
* 15(S)-HPETE <=> (15S)-15-Hydroxy-5,8,11-cis-13-trans-eicosatetraenoate. 2 Glutathione + 15(S)-HPETE <=> Glutathione disulfide + (15S)-15-Hydroxy-5,8,11-cis-13-trans-eicosatetraenoate + H2O (R07035, EC 1.11.1.12). Catalysed by phospholipid-hydroperoxide glutathione peroxidase: GPX4.
* 15(S)-HPETE <=> 15H-11,12-EETA (R07042, EC 1.14.14.1). Catalysed by cytochrome P450 family 2 subfamily C: 105576142, CYP2C76; cytochrome P450 family 2 subfamily J: CYP2J2; cytochrome P450 family 2 subfamily C8: CYP2C93, CYP2C8, 105587200.
* 15H-11,12-EETA <=> 11,12,15-THETA. 15H-11,12-EETA + H2O <=> 11,12,15-THETA (R07044, EC 1.14.14.1). Catalysed by cytochrome P450 family 2 subfamily J: CYP2J2.
* 11H-14,15-EETA <=> 11,14,15-THETA. 11H-14,15-EETA + H2O <=> 11,14,15-THETA (R07045, EC 1.14.14.1). Catalysed by cytochrome P450 family 2 subfamily J: CYP2J2.
* 19(S)-HETE <=> Arachidonate. Arachidonate + [Reduced NADPH---hemoprotein reductase] + Oxygen <=> 19(S)-HETE + [Oxidized NADPH---hemoprotein reductase] + H2O (R07046, EC 1.14.14.1, 1.14.14.80, 1.14.14.-). Catalysed by cytochrome P450 family 2 subfamily E1: CYP2E1 (105598973), 105599024; cytochrome P450 family 2 subfamily J: CYP2J2; long-chain fatty acid omega-monooxygenase: CYP2U1; cytochrome P450 family 4 subfamily F8: CYP4F8 (105601615).
* 9(10)-EpOME <=> Linoleate. Linoleate + Oxygen + NADPH + H+ <=> 9(10)-EpOME + NADP+ + H2O (R07055, EC 1.14.14.1, 1.14.14.-). Catalysed by cytochrome P450 family 1 subfamily A2: CYP1A2; cytochrome P450 family 2 subfamily C: 105576142, CYP2C76; cytochrome P450 family 2 subfamily E1: CYP2E1, 105599024; cytochrome P450 family 2 subfamily J: CYP2J2; cytochrome P450 family 3 subfamily A: 105584469; cytochrome P450 family 3 subfamily A4: CYP3A4; cytochrome P450 family 2 subfamily C8: CYP2C93, CYP2C8, 105587200; cytochrome P450 family 2 subfamily C9: CYP2C19B, 105581138, CYP2C9, CYP2C19.
* 12(13)-EpOME <=> Linoleate. Linoleate + Oxygen + NADPH + H+ <=> 12(13)-EpOME + NADP+ + H2O (R07056, EC 1.14.14.1, 1.14.14.-). Catalysed by cytochrome P450 family 1 subfamily A2: CYP1A2; cytochrome P450 family 2 subfamily C: 105576142, CYP2C76; cytochrome P450 family 2 subfamily E1: CYP2E1, 105599024; cytochrome P450 family 2 subfamily J: CYP2J2; cytochrome P450 family 3 subfamily A: 105584469; cytochrome P450 family 3 subfamily A4: CYP3A4; cytochrome P450 family 2 subfamily C8: CYP2C93, CYP2C8, 105587200; cytochrome P450 family 2 subfamily C9: CYP2C19B, 105581138, CYP2C9, CYP2C19.
* 1-(1-Alkenyl)-sn-glycero-3-phosphoethanolamine <=> O-1-Alk-1-enyl-2-acyl-sn-glycero-3-phosphoethanolamine. O-1-Alk-1-enyl-2-acyl-sn-glycero-3-phosphoethanolamine + H2O <=> 1-(1-Alkenyl)-sn-glycero-3-phosphoethanolamine + Carboxylate (R07379, EC 3.1.1.4). Catalysed by secretory phospholipase A2: PLA2G12A, PLA2G10, PLA2G3, PLA2G1B, PLA2G2C, PLA2G5, PLA2G2D, PLA2G2F, PLA2G2A, PLA2G2E, PLA2G12B; phospholipase B1, membrane-associated: PLB1; cytosolic phospholipase A2: PLA2G4B, PLA2G4E, PLA2G4F, PLA2G4D, PLA2G4A, PLA2G4C; calcium-independent phospholipase A2: PLA2G6; HRAS-like suppressor 3: PLAAT3, PLAAT2.
* 1-(1-Alkenyl)-sn-glycero-3-phosphoethanolamine <=> 1-(1-Alkenyl)-sn-glycerol. 1-(1-Alkenyl)-sn-glycero-3-phosphoethanolamine + H2O <=> 1-(1-Alkenyl)-sn-glycerol + Ethanolamine phosphate (R07380, EC 3.1.4.-). Catalysed by ectonucleotide pyrophosphatase/phosphodiesterase family member 6: ENPP6 (105597744).
* 1-(1-Alkenyl)-sn-glycero-3-phosphoethanolamine <=> 1-(1-Alkenyl)-sn-glycero-3-phosphate. 1-(1-Alkenyl)-sn-glycero-3-phosphoethanolamine + H2O <=> 1-(1-Alkenyl)-sn-glycero-3-phosphate + Ethanolamine (R07388, EC 3.1.4.39). Catalysed by ectonucleotide pyrophosphatase/phosphodiesterase family member 2: ENPP2 (105584549); lysophospholipase D: GDPD1 (105583330), GDPD3 (105598842).
* (R)-Lipoate <=> Lipoyl-AMP. ATP + (R)-Lipoate <=> Diphosphate + Lipoyl-AMP (R07770, EC 6.3.1.20). Catalysed by medium-chain acyl-CoA ligase / lipoate-activating enzyme: ACSM1.
* 4-Fluoromuconolactone <=> 2-Maleylacetate. 4-Fluoromuconolactone + H2O <=> 2-Maleylacetate + Hydrofluoric acid (R08121, EC 3.1.1.45). Catalysed by carboxymethylenebutenolidase: CMBL.
* 9-cis-Retinol <=> 9-cis-Retinal. 9-cis-Retinol + NAD+ <=> 9-cis-Retinal + NADH + H+ (R08382, EC 1.1.1.315). Catalysed by 11-cis-retinol dehydrogenase / 3alpha-hydroxysteroid dehydrogenase: RDH5.
* 9-cis-Retinal <=> 9-cis-Retinoic acid. 9-cis-Retinal + Oxygen + H2O <=> 9-cis-Retinoic acid + Hydrogen peroxide (R08384, EC 1.2.3.1). Catalysed by aldehyde oxidase: 105580017, 105580021, 105580200.
* 9-cis-Retinal <=> 9-cis-Retinoic acid. 9-cis-Retinal + NAD+ + H2O <=> 9-cis-Retinoic acid + NADH + H+ (R08385, EC 1.2.1.36). Catalysed by retinal dehydrogenase: ALDH1A1, ALDH1A3, ALDH1A2.
* 9-cis-Retinol <=> 9-cis-Retinal. 9-cis-Retinol + NADP+ <=> 9-cis-Retinal + NADPH + H+ (R08383, EC 1.1.1.-). Catalysed by retinol dehydrogenase 11: RDH11; retinol dehydrogenase 12: RDH12.
* 5alpha-Pregnane-3,20-dione <=> Allopregnanolone. 5alpha-Pregnane-3,20-dione + NADPH + H+ <=> Allopregnanolone + NADP+ (R08957, EC 1.1.1.213). Catalysed by aldo-keto reductase family 1 member C3: 105587690, 105597446, 105597481.
* Allopregnanolone <=> 5alpha-Pregnane-3alpha,17alpha-diol-20-one. Allopregnanolone + [Reduced NADPH---hemoprotein reductase] + Oxygen <=> 5alpha-Pregnane-3alpha,17alpha-diol-20-one + [Oxidized NADPH---hemoprotein reductase] + H2O (R13213, EC 1.14.14.19). Catalysed by steroid 17alpha-monooxygenase / 17alpha-hydroxyprogesterone deacetylase: CYP17A1.
* 5alpha-Pregnan-20alpha-ol-3-one <=> 5alpha-Pregnane-3alpha,20alpha-diol. 5alpha-Pregnan-20alpha-ol-3-one + NADPH + H+ <=> 5alpha-Pregnane-3alpha,20alpha-diol + NADP+ (R08960, EC 1.1.1.213). Catalysed by aldo-keto reductase family 1 member C3: 105587690, 105597446, 105597481.
* 5alpha-Pregnane-3alpha,20alpha-diol <=> Allopregnanolone. 5alpha-Pregnane-3alpha,20alpha-diol + NADP+ <=> Allopregnanolone + NADPH + H+ (R08959, EC 1.1.1.149). Catalysed by 20alpha/3alpha-hydroxysteroid dehydrogenase / dihydrodiol dehydrogenase: 105587685, 105587688.
